A KEGG organism pathway
Organism: Corynebacterium diphtheriae 31A (Prokaryotes > Bacteria > Actinomycetota > Corynebacterium)
The steps and any description are KEGG's general ones. This genome's genes are matched to them by orthology.

[Interactions and regulation (reference wiring, genes placed by orthology)]
Key: -> activation, -| inhibition, => induced expression, =| repressed expression, --- binding, -+- dissociation, ..> indirect effect, -/- lost interaction, ... state change.
CD31A_1888 [MMAB] -> Cob(II)alamin (binding/association)
Cobamide coenzyme -> sbm/CD31A_1285 [MUT]
Cobamide coenzyme --- CD31A_1283 [MMAA]
CD31A_1283 [MMAA] --- sbm/CD31A_1285 [MUT]

[Genes]
CD31A_1888: hypothetical protein [K00798; EC 2.5.1.17]
CD31A_1283: arginine/ornithine transport system ATPase [K07588; EC 3.6.5.-]
sbm (CD31A_1284): methylmalonyl-CoA mutase [K01847; EC 5.4.99.2]
CD31A_1285: putative methylmalonyl-CoA mutase small subunit [K01847; EC 5.4.99.2]
metH (CD31A_1270): 5-methyltetrahydrofolate-homocysteinemethyltransferase [K00548; EC 2.1.1.13]

Name of this pathway: Cobalamin transport and metabolism - Corynebacterium diphtheriae 31A
KEGG pathway cdz04980
Class: Organismal Systems > Digestive system
